One subsystem of AGORA2 Collinsella sp MS5, a genome-scale metabolic model of Collinsella sp MS5, version 2.01: 39 reactions and 20 genes.

1. CDP-glycerol polyglycerophosphate glycerophosphotransferase
   N-Acetyl-beta-D-mannosaminyl-1,4-N-acetyl-D- glucosaminyldiphosphoundecaprenol + 45 CDPglycerol ⇌ 45 CMP + 45 H+ + Prenol-45n teichoic acid  (cytosol)

2. D-alanine-polyphosphoribitol ligase
   45 D-alanine + 45 ATP + Prenol-45n teichoic acid → 45 AMP + 45 H2O + 45 Diphosphate + Prenol-45n teichoic acid-alanine substituted  (cytosol)

3. Teichoic acid D-alanine substituted export
   Peptidoglycan polymer (n-1 subunits) + Prenol-45n teichoic acid-alanine substituted ⇌ glycerol teichoic acid (n=45), linked, D-ala substituted + Undecaprenyl phosphate  (cytosol)
   Genes: BN1071_RS04010 and unknown gene

4. UDP-N-acetylglucosamine:undecaprenylphosphate N-acetylglucosamine -1-phosphate transferase, EC 2.7.8.33
   UDP-N-acetyl-alpha-D-glucosamine(2-) + Undecaprenyl phosphate → UMP + Undecaprenyl diphospho N-acetyl-glucosamine  (cytosol)
   Genes: BN1071_RS06415

5. Minor teichoic acid synthesis (n=30)
   H2O + 30 UDP-N-acetyl-D-galactosamine(2-) + 30 UDPglucose ⇌ minor teichoic acid (acetylgalactosamine glucose phosphate, n=30) + 30 UDP + 30 UMP  (cytosol)

6. phospho-N-acetylmuramoyl-pentapeptide-transferase (gamma-glutamate), EC 2.7.8.13
   UDP-N-acetylmuramoyl-L-alanyl-gamma-D-glutamyl-L-lysyl-D-alanyl-D-alanine + Undecaprenyl phosphate → Undecaprenyl-diphospho-N-acetylmuramoyl-L-alanyl-gamma-D-glutamyl-L-lysyl-D-alanyl-D-alanine + UMP  (cytosol)
   Genes: BN1071_RS04065

7. UDP-N-acetylglucosamine-N-acetylmuramyl-(pentapeptide)pyrophosphoryl-undecaprenol N-acetylglucosamine transferase, EC 2.4.1.227
   Undecaprenyl-diphospho-N-acetylmuramoyl-L-alanyl-gamma-D-glutamyl-L-lysyl-D-alanyl-D-alanine + UDP-N-acetyl-alpha-D-glucosamine(2-) → H+ + Undecaprenyl-diphospho-N-acetylmuramoyl-(N-acetylglucosamine)-L-alanyl-gamma-D-glutamyl-L-lysyl-D-alanyl-D-alanine + UDP  (cytosol)
   Genes: BN1071_RS04080

8. glutamine synthetase (uaaGgla), EC 6.3.1.2
   ATP + Ammonium + Undecaprenyl-diphospho-N-acetylmuramoyl-(N-acetylglucosamine)-L-alanyl-gamma-D-glutamyl-L-lysyl-D-alanyl-D-alanine → ADP + H+ + phosphate + Undecaprenyl-diphospho-N-acetylmuramoyl-(N-acetylglucosamine)-L-alanyl-D-isoglutaminyl-L-lysyl-D-alanyl-D-alanine  (cytosol)
   Genes: BN1071_RS02615

9. phospho-N-acetylmuramoyl-pentapeptide-transferase (meso-2,6-diaminopimelate), EC 2.7.8.13
   Undecaprenyl phosphate + UDP-N-acetylmuramoyl-L-alanyl-D-glutamyl-meso-2,6-diaminopimeloyl-D-alanyl-D-alanine → Undecaprenyl-diphospho-N-acetylmuramoyl-L-alanyl-D-glutamyl-meso-2,6-diaminopimeloyl-D-alanyl-D-alanine + UMP  (cytosol)
   Genes: BN1071_RS04065

10. UDP-N-acetylglucosamine-N-acetylmuramyl-(pentapeptide)pyrophosphoryl-undecaprenol N-acetylglucosamine transferase, EC 2.4.1.227
   UDP-N-acetyl-alpha-D-glucosamine(2-) + Undecaprenyl-diphospho-N-acetylmuramoyl-L-alanyl-D-glutamyl-meso-2,6-diaminopimeloyl-D-alanyl-D-alanine → H+ + Undecaprenyl-diphospho-N-acetylmuramoyl-(N-acetylglucosamine)-L-ala-D-glu-meso-2,6-diaminopimeloyl-D-ala-D-ala + UDP  (cytosol)
   Genes: BN1071_RS04080

11. glutamine synthetase (uaagmda), EC 6.3.1.2
   ATP + Ammonium + Undecaprenyl-diphospho-N-acetylmuramoyl-(N-acetylglucosamine)-L-ala-D-glu-meso-2,6-diaminopimeloyl-D-ala-D-ala → ADP + H+ + phosphate + Undecaprenyl-diphospho-N-acetylmuramoyl-(N-acetylglucosamine)-L-alanyl-D-glutaminyl-meso-2,6-diaminopimeloyl-D-alanyl-D-alanine  (cytosol)
   Genes: BN1071_RS02615

12. Peptidoglycan subunit synthesis
   Peptidoglycan polymer (n-1 subunits) + H+ + Undecaprenyl-diphospho-N-acetylmuramoyl-(N-acetylglucosamine)-L-ala-D-glu-meso-2,6-diaminopimeloyl-D-ala-D-ala → Peptidoglycan polymer (n subunits) + CO2 + Undecaprenyl diphosphate  (cytosol)
   Genes: BN1071_RS06935

13. undecaprenyl-diphosphatase, EC 3.6.1.27
   H2O + Undecaprenyl diphosphate → H+ + phosphate + Undecaprenyl phosphate  (cytosol)
   Genes: BN1071_RS08660

14. Teichoic acid glucose substituted export
   Peptidoglycan polymer (n-1 subunits) + Prenol-45n teichoic acid-glucose substituted ⇌ glycerol teichoic acid (n=45), linked, glucose substituted + Undecaprenyl phosphate  (cytosol)
   Genes: BN1071_RS04010 and unknown gene

15. Teichoic acid unsubstituted export
   Peptidoglycan polymer (n-1 subunits) + Prenol-45n teichoic acid ⇌ glycerol teichoic acid (n=45), linked, unsubstituted + Undecaprenyl phosphate  (cytosol)
   Genes: BN1071_RS04010 and unknown gene

16. Polyglycerol-phosphate alpha-glucosyltransferase
   Prenol-45n teichoic acid + 45 UDPglucose ⇌ 45 H+ + Prenol-45n teichoic acid-glucose substituted + 45 UDP  (cytosol)

17. glucosamine-1-phosphate N-acetyltransferase, EC 2.3.1.157
   Acetyl-CoA + D-Glucosamine 1-phosphate → N-Acetyl-D-glucosamine 1-phosphate + CoA + H+  (cytosol)
   Genes: BN1071_RS01520 and BN1071_RS01520

18. glutamine synthetase (uaaAgld), EC 6.3.1.2
   ATP + Ammonium + Undecaprenyl-diphospho-N-acetylmuramoyl-(N-acetylglucosamine)-L-alanyl-D-glutamyl-L-lysyl-D-alanyl-D-alanine → ADP + H+ + phosphate + Undecaprenyl-diphospho-N-acetylmuramoyl-(N-acetylglucosamine)-L-alanyl-D-glutaminyl-L-lysyl-D-alanyl-D-alanine  (cytosol)
   Genes: BN1071_RS02615

19. Hexadecanoyl(palmitoyl)-glycerol-3-phosphate O-acyltransferase
   Glycerol 3-phosphate + fa6coa,Iso-C16:0 CoA Isohexadecanoyl-CoA ⇌ 1-hexadecanoyl-sn-glycerol 3-phosphate + CoA  (cytosol)
   Genes: BN1071_RS05315 and BN1071_RS04755

20. phosphoglucosamine mutase, EC 5.4.2.10
   D-Glucosamine 1-phosphate ⇌ D-Glucosamine 6-phosphate  (cytosol)
   Genes: BN1071_RS06515 or BN1071_RS00565

21. Stearoyl-glycerol-3-phosphate O-acyltransferase
   Glycerol 3-phosphate + Stearoyl-CoA (n-C18:0CoA) → 1-octadecanoyl-sn-glycerol 3-phosphate + CoA  (cytosol)
   Genes: BN1071_RS05315 and BN1071_RS04755

22. Tetradecanoyl-CoA(myristoyl)-glycerol-3-phosphate O-acyltransferase
   Glycerol 3-phosphate + Tetradecanoyl-CoA (n-C14:0CoA) ⇌ 1-tetradecanoyl-sn-glycerol 3-phosphate + CoA  (cytosol)
   Genes: BN1071_RS05315 and BN1071_RS04755

23. DTDP-4-Dehydrorhamnose 3, 5-Epimerase, EC 5.1.3.13
   dTDP-4-dehydro-6-deoxy-alpha-D-glucose(2-) → dTDP-4-dehydro-6-deoxy-L-mannose(2-)  (cytosol)
   Genes: BN1071_RS09190 or BN1071_RS05625

24. myristoyl-lipoteichoic acid synthesis (n=24), linked, N-acetylglucosamine substituted, EC 2.7.8.-
   Myristoyllipoteichoic acid (n=24), linked, unsubstituted + 24 UDP-N-acetyl-alpha-D-glucosamine(2-) ⇌ 24 H+ + Myristoyllipoteichoic acid (n=24), linked, N-acetyl-D-glucosamine + 24 UDP  (cytosol)
   Genes: BN1071_RS06415

25. palmitoyl-lipoteichoic acid synthesis (n=24), linked, N-acetylglucosamine substituted, EC 2.7.8.-
   Palmitoyllipoteichoic acid (n=24), linked, unsubstituted + 24 UDP-N-acetyl-alpha-D-glucosamine(2-) ⇌ 24 H+ + Palmitoyllipoteichoic acid (n=24), linked, N-acetyl-D-glucosamine + 24 UDP  (cytosol)
   Genes: BN1071_RS06415

26. stearoyl-lipoteichoic acid synthesis (n=24), linked, N-acetylglucosamine substituted, EC 2.7.8.-
   Stearoyllipoteichoic acid (n=24), linked, unsubstituted + 24 UDP-N-acetyl-alpha-D-glucosamine(2-) ⇌ 24 H+ + Stearoyllipoteichoic acid (n=24), linked, N-acetyl-D-glucosamine + 24 UDP  (cytosol)
   Genes: BN1071_RS06415

27. anteisopentadecanoyl-lipoteichoic acid synthesis (n=24), linked, N-acetylglucosamine substituted, EC 2.7.8.-
   Anteisopentadecanoyllipoteichoic acid (n=24), linked, unsubstituted + 24 UDP-N-acetyl-alpha-D-glucosamine(2-) ⇌ Anteisopentadecanoyllipoteichoic acid (n=24), linked, N-acetyl-D-glucosamine + 24 H+ + 24 UDP  (cytosol)
   Genes: BN1071_RS06415

28. anteisoheptadecanoyl-lipoteichoic acid synthesis (n=24), linked, N-acetylglucosamine substituted, EC 2.7.8.-
   Anteisoheptadecanoyllipoteichoic acid (n=24), linked, unsubstituted + 24 UDP-N-acetyl-alpha-D-glucosamine(2-) ⇌ Anteisoheptadecanoyllipoteichoic acid (n=24), linked, N-acetyl-D-glucosamine + 24 H+ + 24 UDP  (cytosol)
   Genes: BN1071_RS06415

29. isotetradecanoyl-lipoteichoic acid synthesis (n=24), linked, N-acetylglucosamine substituted, EC 2.7.8.-
   Isotetradecanoyllipoteichoic acid (n=24), linked, unsubstituted + 24 UDP-N-acetyl-alpha-D-glucosamine(2-) ⇌ 24 H+ + Isotetradecanoyllipoteichoic acid (n=24), linked, N-acetyl-D-glucosamine + 24 UDP  (cytosol)
   Genes: BN1071_RS06415

30. isopentadecanoyl-lipoteichoic acid synthesis (n=24), linked, N-acetylglucosamine substituted, EC 2.7.8.-
   Isopentadecanoyllipoteichoic acid (n=24), linked, unsubstituted + 24 UDP-N-acetyl-alpha-D-glucosamine(2-) ⇌ 24 H+ + Isopentadecanoyllipoteichoic acid (n=24), linked, N-acetyl-D-glucosamine + 24 UDP  (cytosol)
   Genes: BN1071_RS06415

31. isohexadecanoyl-lipoteichoic acid synthesis (n=24), linked, N-acetylglucosamine substituted, EC 2.7.8.-
   Isohexadecanoyllipoteichoic acid (n=24), linked, unsubstituted + 24 UDP-N-acetyl-alpha-D-glucosamine(2-) ⇌ 24 H+ + Isohexadecanoyllipoteichoic acid (n=24), linked, N-acetyl-D-glucosamine + 24 UDP  (cytosol)
   Genes: BN1071_RS06415

32. isoheptadecanoyl-lipoteichoic acid synthesis (n=24), linked, N-acetylglucosamine substituted, EC 2.7.8.-
   Isoheptadecanoyllipoteichoic acid (n=24), linked, unsubstituted + 24 UDP-N-acetyl-alpha-D-glucosamine(2-) ⇌ 24 H+ + Isoheptadecanoyllipoteichoic acid (n=24), linked, N-acetyl-D-glucosamine + 24 UDP  (cytosol)
   Genes: BN1071_RS06415

33. UDP-N-acetylenolpyruvoylglucosamine reductase, EC 1.1.1.158
   H+ + NADPH + UDP-N-acetyl-3-O-(1-carboxyvinyl)-D-glucosamine → NADP+ + UDP-N-acetylmuramate  (cytosol)
   Genes: BN1071_RS02170 or BN1071_RS04090

34. UDP-N-acetylmuramoyl-L-alanine synthetase, EC 6.3.2.8
   L-alanine + ATP + UDP-N-acetylmuramate → ADP + H+ + phosphate + UDP-N-acetylmuramoyl-L-alanine  (cytosol)
   Genes: BN1071_RS04085

35. UDP-N-acetylmuramoyl-L-alanyl-D-glutamate synthetase, EC 6.3.2.9
   ATP + D-Glutamate + UDP-N-acetylmuramoyl-L-alanine → ADP + H+ + phosphate + UDP-N-acetylmuramoyl-L-alanyl-D-glutamate  (cytosol)
   Genes: BN1071_RS04070

36. UDP-N-acetylmuramoyl-L-alanyl-D-glutamyl-meso-2,6-diaminopimelate synthetase, EC 6.3.2.13
   meso-2,6-Diaminoheptanedioate + ATP + UDP-N-acetylmuramoyl-L-alanyl-D-glutamate → ADP + H+ + phosphate + UDP-N-acetylmuramoyl-L-alanyl-D-gamma-glutamyl-meso-2,6-diaminopimelate  (cytosol)
   Genes: BN1071_RS01320

37. UDP-N-acetylmuramoyl-L-alanyl-D-glutamyl-meso-2,6-diaminopimeloyl-D-alanyl-D-alanine synthetase, EC 6.3.2.15
   D-Alanyl-D-alanine + ATP + UDP-N-acetylmuramoyl-L-alanyl-D-gamma-glutamyl-meso-2,6-diaminopimelate → ADP + H+ + phosphate + UDP-N-acetylmuramoyl-L-alanyl-D-glutamyl-meso-2,6-diaminopimeloyl-D-alanyl-D-alanine  (cytosol)

38. Undecaprenyl diphosphate synthase, EC 2.5.1.31
   Farnesyl diphosphate + 8 Isopentenyl diphosphate → 8 Diphosphate + Undecaprenyl diphosphate  (cytosol)
   Genes: BN1071_RS04860

39. URFGTT, EC 2.1.1.-
   2-Octaprenyl-6-methoxy-1,4-benzoquinone + S-Adenosyl-L-methionine → 2-Octaprenyl-3-methyl-6-methoxy-1,4-benzoquinone + S-Adenosyl-L-homocysteine + H+  (cytosol)

Genes: BN1071_RS06415, BN1071_RS01520, BN1071_RS02615, BN1071_RS05315, BN1071_RS04755, BN1071_RS04065, BN1071_RS06935, BN1071_RS06515, BN1071_RS00565, BN1071_RS09190, BN1071_RS05625, BN1071_RS04010, BN1071_RS01320, BN1071_RS04080, BN1071_RS04070, BN1071_RS04085, BN1071_RS02170, BN1071_RS04090, BN1071_RS08660, BN1071_RS04860

Subsystem: Cell wall biosynthesis